One subsystem of filtered-Reactions.tbl (DriesClose/Validation-PaRMMoSaHN), a genome-scale metabolic model of an organism or community that the file does not name: 12 reactions and 6 genes.

- H2O + Sucrose -> D-Glucose + D-Fructose in the cytosol. sucrose glucohydrolase (EC 3.2.1.26, 3.2.1.48), encoded by MAHDIM_03940 or MAHDIM_04270. KEGG R00801, R06087; MetaNetX MNXR104638.
- D-Glucose + ATP -> H+ + ADP + D-glucose-6-phosphate in the cytosol. ATP:D-glucose 6-phosphotransferase (EC 2.7.1.1, 2.7.1.2), encoded by MAHDIM_11645. KEGG R00299; MetaNetX MNXR100612.
- D-glucose-6-phosphate <-> D-fructose-6-phosphate in the cytosol. D-glucose-6-phosphate aldose-ketose-isomerase (EC 5.3.1.9), encoded by MAHDIM_12300. KEGG R00771; MetaNetX MNXR106678.
- beta-D-Glucose 6-phosphate <-> D-fructose-6-phosphate in the cytosol. beta-D-Glucose 6-phosphate ketol-isomerase (EC 5.3.1.9), encoded by MAHDIM_12300.
- D-glucose-6-phosphate <-> beta-D-Glucose 6-phosphate in the cytosol. alpha-D-Glucose 6-phosphate ketol-isomerase (EC 5.3.1.9), encoded by MAHDIM_12300.
- ATP + D-Fructose -> H+ + ADP + D-fructose-6-phosphate in the cytosol. ATP:D-fructose 6-phosphotransferase (EC 2.7.1.4), encoded by MAHDIM_03950 or MAHDIM_08080. KEGG R00760; MetaNetX MNXR106668.
- ATP + D-Fructose -> H+ + ADP + 6-O-phosphonato-beta-D-fructofuranose in the cytosol. ATP:D-fructose 6-phosphotransferase (EC 2.7.1.4), encoded by MAHDIM_03950 or MAHDIM_08080.
- 6-O-phosphonato-alpha-D-glucopyranose <-> 6-O-phosphonato-beta-D-fructofuranose in the cytosol. alpha-D-Glucose 6-phosphate ketol-isomerase (EC 5.3.1.9), encoded by MAHDIM_12300.
- beta-D-Glucose + ATP -> H+ + ADP + beta-D-Glucose 6-phosphate in the cytosol. ATP:beta-D-glucose 6-phosphotransferase (EC 2.7.1.1, 2.7.1.2), encoded by MAHDIM_11645. KEGG R01600; MetaNetX MNXR107081.
- H2O + Sucrose -> ALPHA-D-GLUCOSE + FRUCTOSE in the cytosol. sucrose alpha-glucohydrolase (EC 3.2.1.26, 3.2.1.48), encoded by MAHDIM_03940.
- ATP + ALPHA-D-GLUCOSE -> H+ + ADP + 6-O-phosphonato-alpha-D-glucopyranose in the cytosol. ATP:alpha-D-glucose 6-phosphotransferase (EC 2.7.1.1, 2.7.1.2), encoded by MAHDIM_11645.
- ATP + FRUCTOSE -> H+ + ADP + 6-O-phosphonato-beta-D-fructofuranose in the cytosol. ATP:D-fructose 6-phosphotransferase (EC 2.7.1.4), encoded by MAHDIM_03950 or MAHDIM_08080.

Genes: MAHDIM_11645, MAHDIM_03950, MAHDIM_08080, MAHDIM_12300, MAHDIM_03940, MAHDIM_04270

Subsystem: sucrose degradation III (sucrose invertase)